Ponti (uditakankananonononono/mega27-02-virtual-cell): Reactions with no subsystem
Organism: an organism or community that the file does not name
320 reactions and 15 genes.

1. Acyl-CoA dehydrogenase (decanoyl-CoA), EC 1.3.99.3
   Decanoyl-CoA (n-C10:0CoA) + Nicotinamide adenine dinucleotide → Trans-Dec-2-enoyl-CoA + H+ + Nicotinamide adenine dinucleotide - reduced  (cytosol)
   MetaNetX MNXR95311

2. Acyl-CoA dehydrogenase (dodecanoyl-CoA)
   Dodecanoyl-CoA (n-C12:0CoA) + Nicotinamide adenine dinucleotide → Trans-Dodec-2-enoyl-CoA + H+ + Nicotinamide adenine dinucleotide - reduced  (cytosol)
   Rhea 45408, 45409; MetaNetX MNXR95313

3. Phosphoadenylyl selenate reductase  thioredoxin
   3'-Phosphoadenylylselenate + Reduced thioredoxin → 2 H+ + Adenosine 3',5'-bisphosphate + Selenite + Oxidized thioredoxin  (cytosol)
   Genes: CA264_02285

4. Anthranilate synthase (NH3)
   Chorismate + Ammonia → Anthranilate + H2O + Pyruvate  (cytosol)
   Genes: CA264_05060

5. Pyruvate acetaldehydetransferase (decarboxylating)
   2 H+ + Pyruvate + Thiamine diphosphate → 2-(alpha-Hydroxyethyl)thiamine diphosphate + CO2  (cytosol)
   Genes: CA264_06925 and CA264_06930

6. 2-aceto-2-hydroxybutanoate synthase
   2-(alpha-Hydroxyethyl)thiamine diphosphate + 2-Oxobutanoate → (S)-2-Aceto-2-hydroxybutanoate + H+ + Thiamine diphosphate  (cytosol)
   Genes: CA264_06925 and CA264_06930

7. Biomass reaction
   0.000223 10-Formyltetrahydrofolate + 0.513689 L-Alanine + 0.000223 S-Adenosyl-L-methionine + 0.295792 L-Arginine + 0.241055 L-Asparagine + 0.241055 L-Aspartate + 54.1248 ATP + 0.005205 Calcium + 0.005205 Chloride + 0.000576 Coenzyme A + 0.0001 Co2+ + 0.133508 CTP + 0.000709 Copper + 0.09158 L-Cysteine + 0.026166 DATP + 0.027017 DCTP + 0.027017 DGTP + 0.026166 DTTP + 0.000223 Flavin adenine dinucleotide oxidized + 0.006715 Fe2+ + 0.007808 Iron (Fe3+) + 0.26316 L-Glutamine + 0.26316 L-Glutamate + 0.612638 Glycine + 0.215096 GTP + 48.6015 H2O + 0.094738 L-Histidine + 0.290529 L-Isoleucine + 0.195193 Potassium + 0.450531 L-Leucine + 0.343161 L-Lysine + 0.153686 L-Methionine + 0.008675 Magnesium + 0.000223 5,10-Methylenetetrahydrofolate + 0.000691 Manganese + 0.0001 Menaquinol 8 + 0.001831 Nicotinamide adenine dinucleotide + 0.000447 Nicotinamide adenine dinucleotide phosphate + 0.185265 L-Phenylalanine + 0.221055 L-Proline + 0.000223 Pyridoxal 5'-phosphate + 0.000223 Riboflavin C17H20N4O6 + 0.215792 L-Serine + 0.004338 Sulfate + 0.000223 5,6,7,8-Tetrahydrofolate + 0.000223 Thiamine diphosphate + 0.253687 L-Threonine + 0.056843 L-Tryptophan + 0.137896 L-Tyrosine + 0.1 Undecaprenyl-diphospho-N-acetylmuramoyl-(N-acetylglucosamine)-L-ala-D-glu-meso-2,6-diaminopimeloyl-D-ala-D-ala + 0.144104 UTP + 0.423162 L-Valine + 0.000341 Zinc → 53.95 ADP + 53.95 H+ + 53.9457 Phosphate + 0.773903 Diphosphate  (cytosol)

8. Acetolactate synthase
   2-(alpha-Hydroxyethyl)thiamine diphosphate + Pyruvate → (S)-2-Acetolactate + H+ + Thiamine diphosphate  (cytosol)
   Genes: CA264_06925 and CA264_06930

9. Catalase  periplasm
   2 Hydrogen peroxide → 2 H2O + O2  (periplasm)
   Genes: CA264_11080

10. Dihydromonapterin reductase
   Dihydromonapterin + H+ + Nicotinamide adenine dinucleotide - reduced → Nicotinamide adenine dinucleotide + Tetrahydromonapterin  (cytosol)
   Genes: CA264_09765

11. Glutamine synthetase
   ATP + L-Glutamate + Ammonia → ADP + L-Glutamine + Phosphate  (cytosol)
   Genes: CA264_05380

12. Glycine oxidase
   Glycine + H2O + O2 → Glyoxylate + Hydrogen peroxide + H+ + Ammonia  (cytosol)
   Genes: CA264_12845

13. Glutaredoxin reductase, EC 1.8.4.2
   Glutaredoxin (oxidized) + 2 Reduced glutathione → Glutaredoxin (reduced) + Oxidized glutathione  (cytosol)
   MetaNetX MNXR100431

14. Hydroxymethylbilane synthase
   H2O + 4 Porphobilinogen → 4 H+ + Hydroxymethylbilane + 4 Ammonia  (cytosol)
   Genes: CA264_19915

15. 2--hydroxyphenylacetate hydroxylase
   2-Hydroxyphenylacetate + H+ + Nicotinamide adenine dinucleotide - reduced + O2 → H2O + Homogentisate + Nicotinamide adenine dinucleotide  (cytosol)

16. Ferredoxin-Nitrite Reductase
   6 Reduced ferredoxin + 7 H+ + Nitrite → 6 Oxidized ferredoxin + 2 H2O + Ammonia  (cytosol)

17. NADH oxidase, EC 1.6.3.1, 1.6.3.3
   H+ + Nicotinamide adenine dinucleotide - reduced + O2 → Hydrogen peroxide + Nicotinamide adenine dinucleotide  (cytosol)
   Genes: CA264_11890
   Rhea 11264, 11265; KEGG R07171; MetaNetX MNXR102010

18. Naphthoate synthase a
   H+ + O-Succinylbenzoyl-CoA → 1,4-Dihydroxy-2-naphthoyl-CoA + H2O  (cytosol)
   Genes: CA264_00510

19. Naphthoate synthase b
   1,4-Dihydroxy-2-naphthoyl-CoA + H2O → Coenzyme A + 1,4-Dihydroxy-2-naphthoate + H+  (cytosol)

20. Pyrodoxine-5-phosphate synthase a
   Nicotinamide adenine dinucleotide + O-Phospho-4-hydroxy-L-threonine → 2-Amino-3-oxo-4-phosphonooxybutyrate + H+ + Nicotinamide adenine dinucleotide - reduced  (cytosol)
   Genes: CA264_03840

21. Pyrodoxine-5-phosphate synthase b
   2-Amino-3-oxo-4-phosphonooxybutyrate + H+ → 3-Amino-2-oxopropyl phosphate + CO2  (cytosol)

22. Pyrodoxine-5-phosphate synthase c
   3-Amino-2-oxopropyl phosphate + 1-deoxy-D-xylulose 5-phosphate ⇌ 2 H2O + H+ + Pyridoxine 5'-phosphate + Phosphate  (cytosol)
   Genes: CA264_15275

23. Phosphoserine aminotransferase
   3-Phosphohydroxypyruvate + L-Glutamate ⇌ 2-Oxoglutarate + O-Phospho-L-serine  (cytosol)

24. O-phospho-L-serine phosphohydrolase
   H2O + O-Phospho-L-serine → Phosphate + L-Serine  (cytosol)
   Genes: CA264_11410

25. Tryptophan synthase
   Indole + L-Serine ⇌ H2O + L-Tryptophan  (cytosol)
   Genes: CA264_05080

26. Tryptophan synthase
   C'-(3-Indolyl)-glycerol 3-phosphate → Glyceraldehyde 3-phosphate + Indole  (cytosol)
   Genes: CA264_05080

27. 1,3-Propanediol exchange
   1,3-Propanediol →  (extracellular space)

28. 2 5 diketo D gluconate exchange
   2,5-diketo-D-gluconate →  (extracellular space)

29. EX_2ameph_e
   2-Aminoethylphosphonate →  (extracellular space)

30. N  2 methyl 3 5 dinitrophenyl  4 methyl 3 5 dinitroaniline exchange
   N 2 methyl 3 5 dinitrophenyl 4 methyl 3 5 dinitroaniline →  (extracellular space)

31. 2-Oxobutanoate exchange
   2-Oxobutanoate →  (extracellular space)

32. 2 Phosphoglycolate exchange
   2-Phosphoglycolate →  (extracellular space)

33. EX 34dhbz LPAREN e RPAREN
   3,4-Dihydroxybenzoate →  (extracellular space)

34. N N bis 3 5 dinitrotolyl  amine exchange
   N N bis 3 5 dinitrotolyl amine →  (extracellular space)

35. 3'-AMP exchange
   3 AMP →  (extracellular space)

36. 3'-cmp exchange
   3 CMP →  (extracellular space)

37. 3'-GMP exchange
   Guanosine 3 phosphate →  (extracellular space)

38. 3-Methylbutanoic acid exchange
   3-Methylbutanoic acid →  (extracellular space)

39. 3'-UMP exchange
   3 UMP →  (extracellular space)

40. 4-Amino-5-hydroxymethyl-2-methylpyrimidin e exchange
   4-Amino-5-hydroxymethyl-2-methylpyrimidine →  (extracellular space)

41. 4-Hydroxy-benzyl alcohol exchange
   4-Hydroxy-benzyl alcohol →  (extracellular space)

42. 4-Hydroxybenzaldehyde exchange
   4-Hydroxybenzaldehyde →  (extracellular space)

43. EX 4hbz LPAREN e RPAREN
   4-Hydroxybenzoate →  (extracellular space)

44. 4 hydroxyphenylacetate exchange
   4-Hydroxyphenylacetate →  (extracellular space)

45. Exchange reaction for hydroxy proline
   Trans 4 Hydroxy L proline →  (extracellular space)

46. 5-Dehydro-D-gluconate exchange
   5-Dehydro-D-gluconate →  (extracellular space)

47. EX_5mdru1p_e
   5-Methylthio-5-deoxy-D-ribulose 1-phosphate →  (extracellular space)

48. L-alanine-D-glutamate-meso-2,6-diaminoheptanedioate exchange
   L-alanine-D-glutamate-meso-2,6-diaminoheptanedioate →  (extracellular space)

49. L-Cysteate exchange
   L-Cysteate →  (extracellular space)

50. R  3 Hydroxy 4Z decenic acid exchange
   3 Hydroxy 4Z decenic acid →  (extracellular space)

51. R  3 hydroxy cis myristol 7 en exchange
   3 hydroxy cis myristol 7 en →  (extracellular space)

52. R  3 hydroxynonanoic acid exchange
   3 hydroxynonanoic acid →  (extracellular space)

53. R  3 hydroxy  5Z 8Z  tetradecedienic acid exchange
   3 hydroxy 5Z 8Z tetradecedienic acid →  (extracellular space)

54. EX_abg4_e
   4-aminobenzoate-glutamate →  (extracellular space)

55. L Arabinitol exchange
   L Arabinitol →  (extracellular space)

56. L Arabinitol exchange
   L Arabinitol →  (extracellular space)

57. Acetate exchange
   Acetate →  (extracellular space)

58. Acetoacetate exchange
   Acetoacetate →  (extracellular space)

59. Acetaldehyde exchange
   Acetaldehyde →  (extracellular space)

60. N-Acetyl-D-mannosamine exchange
   N-Acetyl-D-mannosamine →  (extracellular space)

61. O-Acetyl-L-serine exchange
   O-Acetyl-L-serine →  (extracellular space)

62. EX actn R LPAREN e RPAREN
   R Acetoin →  (extracellular space)

63. EX ad LPAREN e RPAREN
   Acetamide →  (extracellular space)

64. Adenine exchange
   Adenine →  (extracellular space)

65. Ala L asp L exchange
   Ala L asp L →  (extracellular space)

66. Ala L glu L exchange
   Ala L glu L →  (extracellular space)

67. EX_ala_L_thr__L_e
   Ala-L-Thr-L →  (extracellular space)

68. D-Alanine exchange
   D-Alanine →  (extracellular space)

69. L-Alanine exchange
   L-Alanine →  (extracellular space)

70. Ala-gln exchange
   Ala-Gln →  (extracellular space)

71. Ala-His exchange
   Ala-His →  (extracellular space)

72. Ala-leu exchange
   Ala-Leu →  (extracellular space)

73. D-Alanyl-D-alanine exchange
   D-Alanyl-D-alanine →  (extracellular space)

74. L-alanylglycine exchange
   L-alanylglycine →  (extracellular space)

75. L alaninylhistidine exchange
   L alaninylhistidine →  (extracellular space)

76. L alaninylleucine exchange
   L alaninylleucine →  (extracellular space)

77. L alaninylthreonine exchange
   L alaninylthreonine →  (extracellular space)

78. L alaninyltryptophan exchange
   L alaninyltryptophan →  (extracellular space)

79. AMP exchange
   AMP →  (extracellular space)

80. N-Acetyl-D-glucosamine(anhydrous)N-Acetylmuramic acid exchange
   N-Acetyl-D-glucosamine(anhydrous)N-Acetylmuramic acid →  (extracellular space)

81. L-Arginine exchange
   L-Arginine →  (extracellular space)

82. L-Asparagine exchange
   L-Asparagine →  (extracellular space)

83. Arsenite exchange
   Arsenite →  (extracellular space)

84. Arsenate exchange
   Arsenate →  (extracellular space)

85. L-Aspartate exchange
   L-Aspartate →  (extracellular space)

86. Beta alanyl L alanine exchange
   Beta alanylL alanine →  (extracellular space)

87. Beta alanyl beta alanine exchange
   Beta alanyl beta alanine →  (extracellular space)

88. Beta alanyl L glycine exchange
   Beta alanylL glycine →  (extracellular space)

89. Beta alanyl L leucine exchange
   Beta alanylL leucine →  (extracellular space)

90. Beta Alaninamide exchange
   Beta Alaninamide →  (extracellular space)

91. R R  2 3 Butanediol exchange
   R R 2 3 Butanediol →  (extracellular space)

92. Biotin exchange
   Biotin →  (extracellular space)

93. Butanol exchange
   Butanol →  (extracellular space)

94. Butyrate (n-C4:0) exchange
   Butyrate (n-C4:0) →  (extracellular space)

95. Butanesulfonate exchange
   Butanesulfonate →  (extracellular space)

96. Benzoate exchange
   Benzoate →  (extracellular space)

97. Benzaldehyde exchange
   Benzaldehyde →  (extracellular space)

98. Benzyl alcohol exchange
   Benzyl alcohol →  (extracellular space)

99. Calcium exchange, EC 3.6.3.8
   Calcium ⇌  (extracellular space)

100. Exchange reaction for carnosine
   L-Carnosine →  (extracellular space)

101. EX catechol LPAREN e RPAREN
   Catechol →  (extracellular space)

102. Cellulose (n=4 repeating units) exchange
   Cellulose (n=4 repeating units) →  (extracellular space)

103. Cellobiose exchange
   Cellobiose →  (extracellular space)

104. Cys-Gly exchange
   Cys Gly →  (extracellular space)

105. Choline exchange
   Choline →  (extracellular space)

106. EX chols LPAREN e RPAREN
   Choline sulfate →  (extracellular space)

107. Chorismate exchange
   Chorismate →  (extracellular space)

108. Chloride exchange
   Chloride ⇌  (extracellular space)

109. CO2 exchange
   CO2 →  (extracellular space)

110. EX co LPAREN e RPAREN
   Carbon monoxide →  (extracellular space)

111. EX coa LPAREN e RPAREN
   Coenzyme A →  (extracellular space)

112. Co2+ exchange
   Co2+ ⇌  (extracellular space)

113. EX confrl LPAREN e RPAREN
   Coniferol →  (extracellular space)

114. L-Carnitine exchange
   L-Carnitine →  (extracellular space)

115. Cytosine exchange
   Cytosine →  (extracellular space)

116. Crotonobetaine exchange
   Crotonobetaine →  (extracellular space)

117. Cu2+ exchange
   Copper ⇌  (extracellular space)

118. Cu+ exchange
   Cu+ →  (extracellular space)

119. Hydrogen cyanide exchange
   Hydrogen cyanide →  (extracellular space)

120. L-Cysteine exchange
   L-Cysteine →  (extracellular space)

121. Cytidine exchange
   Cytidine →  (extracellular space)

122. EX_d23hb_e
   2,3-dihydroxybenzoate →  (extracellular space)

123. Decanoate (n-C10:0) exchange
   Decanoate (n-C10:0) →  (extracellular space)

124. Deoxycytidine exchange
   Deoxycytidine →  (extracellular space)

125. Dodecanoate (n-C12:0) exchange
   Dodecanoate (n-C12:0) →  (extracellular space)

126. Dextrin exchange
   Dextrin →  (extracellular space)

127. Dimethyl sulfide exchange
   Dimethyl sulfide →  (extracellular space)

128. Dimethyl sulfoxide exchange
   Dimethyl sulfoxide →  (extracellular space)

129. 1-deoxy-D-xylulose Exchange
   1-deoxy-D-xylulose →  (extracellular space)

130. Enterochelin exchange
   Enterochelin →  (extracellular space)

131. Ethanesulfonate exchange
   Ethanesulfonate →  (extracellular space)

132. Ethanol exchange
   Ethanol →  (extracellular space)

133. Exchange of Flavin adenine dinucleotide oxidized
   Flavin adenine dinucleotide oxidized →  (extracellular space)

134. Formaldehyde exchange
   Formaldehyde →  (extracellular space)

135. Fe2+ exchange
   Fe2+ ⇌  (extracellular space)

136. Fe3+ exchange
   Iron (Fe3+) ⇌  (extracellular space)

137. Fe(III)dicitrate exchange
   Fe(III)dicitrate →  (extracellular space)

138. 2-3-dihydroxybenzoylserine trimer-Fe-III Exchange
   2-3-dihydroxybenzoylserine trimer-Fe-III →  (extracellular space)

139. Ferrypyoverdine  P putida KT2440 specific  exchange
   Ferrypyoverdine P putida KT2440 specific →  (extracellular space)

140. Fe-enterobactin exchange
   Fe-enterobactin →  (extracellular space)

141. EX fer LPAREN e RPAREN
   Ferulate →  (extracellular space)

142. FMN exchange
   FMN C17H19N4O9P →  (extracellular space)

143. EX fol LPAREN e RPAREN
   Folate →  (extracellular space)

144. Formate exchange
   Formate →  (extracellular space)

145. Exchange of N-Formimidoyl-L-Glutamate
   N-Formimidoyl-L-glutamate →  (extracellular space)

146. D-Fructose exchange
   D-Fructose →  (extracellular space)

147. Fumarate exchange
   Fumarate →  (extracellular space)

148. Sn-Glycero-3-phosphocholine exchange
   Sn-Glycero-3-phosphocholine →  (extracellular space)

149. Sn-Glycero-3-phosphoethanolamine exchange
   Sn-Glycero-3-phosphoethanolamine →  (extracellular space)

150. Glycerophosphoglycerol exchange
   Glycerophosphoglycerol →  (extracellular space)

151. Glycerophosphoserine exchange
   Glycerophosphoserine →  (extracellular space)

152. Beta D-Galactose exchange
   Beta D-Galactose →  (extracellular space)

153. D-Galactose exchange
   D-Galactose →  (extracellular space)

154. Galactitol exchange
   Galactitol →  (extracellular space)

155. D-Galacturonate exchange
   D-Galacturonate →  (extracellular space)

156. D-Glucose exchange
   D-Glucose ⇌  (extracellular space)

157. EX_glc__aD_e
   Alpha D-glucose →  (extracellular space)

158. D Gluconate exchange
   D Gluconate →  (extracellular space)

159. D-Glucuronate exchange
   D-Glucuronate →  (extracellular space)

160. L-Glutamine exchange
   L-Glutamine →  (extracellular space)

161. L-Glutamate exchange
   L-Glutamate →  (extracellular space)

162. Beta-1,3/1,4-glucan (Barley, n=4, Glc beta1->3,4 Glc) exchange
   Beta-1,3/1,4-glucan (Barley, n=4, Glc beta1->3,4 Glc) →  (extracellular space)

163. Beta-1,3/1,4-glucan (Barley, n=6, Glc beta1->3,4 Glc) exchange
   Beta-1,3/1,4-glucan (Barley, n=6, Glc beta1->3,4 Glc) →  (extracellular space)

164. Gly asn L exchange
   Gly asn L →  (extracellular space)

165. Gly asp L exchange
   Gly asp L →  (extracellular space)

166. Gly-cys exchange
   Gly-Cys →  (extracellular space)

167. Glycine exchange
   Glycine →  (extracellular space)

168. EX_gly_gln_e
   Gly-Gln →  (extracellular space)

169. Gly glu L exchange
   Gly glu L →  (extracellular space)

170. EX_gly_leu_e
   Gly-Leu →  (extracellular space)

171. Gly-met exchange
   Gly-Met →  (extracellular space)

172. Gly-Phe exchange
   Gly-Phe →  (extracellular space)

173. Gly pro L exchange
   Gly pro L C7H12N2O3 →  (extracellular space)

174. Gly-tyr exchange
   Gly-Tyr →  (extracellular space)

175. D-Glyceraldehyde exchange
   D-Glyceraldehyde →  (extracellular space)

176. Glycine betaine exchange
   Glycine betaine →  (extracellular space)

177. Glycerol 3-phosphate exchange
   Glycerol 3-phosphate →  (extracellular space)

178. Glycerol exchange
   Glycerol →  (extracellular space)

179. L glycinylglutamine exchange
   L glycinylglutamine →  (extracellular space)

180. L glycinylglutamate exchange
   L glycinylglutamate →  (extracellular space)

181. EX_glyglygln_e
   Glycine-glycine-glutamine tripeptide →  (extracellular space)

182. L Glycinylmethionine exchange
   L Glycinylmethionine →  (extracellular space)

183. Exchange reaction for glycylphenylalaine
   Glycylphenylalanine →  (extracellular space)

184. L glycinylserine exchange
   L glycinylserine →  (extracellular space)

185. GMP exchange
   GMP →  (extracellular space)

186. Oxidized glutathione exchange
   Oxidized glutathione →  (extracellular space)

187. Reduced glutathione exchange
   Reduced glutathione →  (extracellular space)

188. Guanine exchange
   Guanine →  (extracellular space)

189. H2 exchange
   Hydrogen →  (extracellular space)

190. Hydrogen peroxide exchange
   Hydrogen peroxide →  (extracellular space)

191. H2O exchange
   H2O ⇌  (extracellular space)

192. Hydrogen sulfide exchange
   Hydrogen sulfide →  (extracellular space)

193. H+ exchange
   H+ ⇌  (extracellular space)

194. EX hco3 LPAREN e RPAREN
   Bicarbonate →  (extracellular space)

195. Hexadecanoate (n-C16:0) exchange
   Hexadecanoate (n-C16:0) →  (extracellular space)

196. Hexadecenoate (n-C16:1) exchange
   Hexadecenoate (n-C16:1) →  (extracellular space)

197. Hexanesulfonate exchange
   Hexanesulfonate →  (extracellular space)

198. L-Histidine exchange
   L-Histidine →  (extracellular space)

199. L histidinylglycine exchange
   L histidinylglycine →  (extracellular space)

200. L histidinylhistidine exchange
   L histidinylhistidine →  (extracellular space)

201. Hexanoate (n-C6:0) exchange
   Hexanoate (n-C6:0) →  (extracellular space)

202. Hypoxanthine exchange
   Hypoxanthine →  (extracellular space)

203. Isobutyrate exchange
   Isobutyrate →  (extracellular space)

204. Indole 3 acetaldehyde exchange
   Indole 3 acetaldehyde →  (extracellular space)

205. L-Isoleucine exchange
   L-Isoleucine →  (extracellular space)

206. EX ind3ac LPAREN e RPAREN
   Indole 3 acetate →  (extracellular space)

207. Indole exchange
   Indole →  (extracellular space)

208. Myo-Inositol exchange
   Myo-Inositol →  (extracellular space)

209. Isethionic acid exchange
   Isethionic acid →  (extracellular space)

210. K+ exchange
   Potassium ⇌  (extracellular space)

211. L-Lactate exchange
   L-Lactate →  (extracellular space)

212. Lactose exchange
   Lactose →  (extracellular space)

213. L-Leucine exchange
   L-Leucine →  (extracellular space)

214. Exchange reaction for leucylleucine
   Leucylleucine →  (extracellular space)

215. Laminaribiose exchange
   Laminaribiose →  (extracellular space)

216. D Lysine exchange
   D-Lysine →  (extracellular space)

217. L-Lysine exchange
   L-Lysine →  (extracellular space)

218. EX_lysglugly_e
   Lysine-glutamine-glycine tripeptide →  (extracellular space)

219. EX m xyl LPAREN e RPAREN
   M-Xylene →  (extracellular space)

220. L-Malate exchange
   L-Malate →  (extracellular space)

221. Maltose exchange
   Maltose →  (extracellular space)

222. Maltohexaose exchange
   Maltohexaose →  (extracellular space)

223. Maltotetraose exchange
   Maltotetraose →  (extracellular space)

224. D Mannose 1 phosphate exchange
   D-Mannose 1-phosphate →  (extracellular space)

225. Mannobiose (beta-1,4) exchange
   Mannobiose (beta-1,4) →  (extracellular space)

226. Mannotriose (beta-1,4) exchange
   Mannotriose (beta-1,4) →  (extracellular space)

227. Methanol exchange
   Methanol →  (extracellular space)

228. Met L ala L exchange
   Met L ala L C8H16N2O3S →  (extracellular space)

229. D-Methionine exchange
   D-Methionine →  (extracellular space)

230. L-Methionine exchange
   L-Methionine →  (extracellular space)

231. L methionine R oxide exchange
   L methionine R oxide →  (extracellular space)

232. L Methionine S oxide exchange
   L Methionine S oxide →  (extracellular space)

233. Mg exchange
   Magnesium ⇌  (extracellular space)

234. Mn2+ exchange
   Manganese ⇌  (extracellular space)

235. Molybdate exchange
   Molybdate ⇌  (extracellular space)

236. Methanesulfonate exchange
   Methanesulfonate →  (extracellular space)

237. Ammonia exchange
   Ammonium ⇌  (extracellular space)

238. NMN exchange
   NMN →  (extracellular space)

239. Nitrite exchange
   Nitrite →  (extracellular space)

240. Nitrate exchange
   Nitrate →  (extracellular space)

241. Nitric oxide exchange
   Nitric oxide →  (extracellular space)

242. O2 exchange
   O2 ⇌  (extracellular space)

243. Octadecanoate (n-C18:0) exchange
   Octadecanoate (n-C18:0) →  (extracellular space)

244. Octadecenoate (n-C18:1) exchange
   Octadecenoate (n-C18:1) →  (extracellular space)

245. Octanoate (n-C8:0) exchange
   Octanoate (n-C8:0) →  (extracellular space)

246. Exchange of Ornithine
   D-Ornithine →  (extracellular space)

247. Ornithine exchange
   Ornithine →  (extracellular space)

248. Oxalate exchange
   Oxalate →  (extracellular space)

249. EX p xyl LPAREN e RPAREN
   P-methyltoluene →  (extracellular space)

250. Phenylacetic acid exchange
   Phenylacetic acid →  (extracellular space)

251. EX pentso3 LPAREN e RPAREN
   Pentanesulfonate →  (extracellular space)

252. L-Phenylalanine exchange
   L-Phenylalanine →  (extracellular space)

253. 10 Phenyldecanoic acid exchange
   10 Phenyldecanoic acid →  (extracellular space)

254. Protoheme exchange
   Protoheme →  (extracellular space)

255. Phosphate exchange
   Phosphate ⇌  (extracellular space)

256. EX pime LPAREN e RPAREN
   Pimelate →  (extracellular space)

257. (R)-Pantothenate exchange
   (R)-Pantothenate →  (extracellular space)

258. Propionate exchange
   Propionate (n-C3:0) →  (extracellular space)

259. Propanal exchange
   Propanal →  (extracellular space)

260. Propanoyl phosphate exchange
   Propanoyl phosphate →  (extracellular space)

261. Diphosphate exchange
   Diphosphate →  (extracellular space)

262. L-Proline exchange
   L-Proline →  (extracellular space)

263. L-Prolinylglycine exchange
   L-Prolinylglycine →  (extracellular space)

264. EX_prohisglu_e
   Proline-histidine-glutamine tripeptide →  (extracellular space)

265. Pentanoate exchange
   Pentanoate →  (extracellular space)

266. Putrescine exchange
   Putrescine →  (extracellular space)

267. Pyoverdine  P putida specific  exchange
   Pyoverdine P putida specific →  (extracellular space)

268. Pyruvate exchange
   Pyruvate →  (extracellular space)

269. Ribitol exchange
   Ribitol →  (extracellular space)

270. D-Ribose exchange
   D-Ribose →  (extracellular space)

271. L-Rhamnose exchange
   L-Rhamnose →  (extracellular space)

272. EX s LPAREN e RPAREN
   Sulfur →  (extracellular space)

273. 4-Hydroxy-benzyl alcohol exchange
   Salicylate →  (extracellular space)

274. Salmochelin-S2-Fe-III Exchange
   Salmochelin-S2-Fe-III →  (extracellular space)

275. Salmochelin S4 exchange
   Salmochelin-S4 →  (extracellular space)

276. Salmochelin S4 Fe III exchange
   Salmochelin-S4-Fe-III →  (extracellular space)

277. Salmochelin SX exchange
   Salmochelin-SX →  (extracellular space)

278. D-Sorbitol exchange
   D-Sorbitol →  (extracellular space)

279. Selenate exchange
   Selenate →  (extracellular space)

280. L-Serine exchange
   L-Serine →  (extracellular space)

281. EX_serglugly_e
   Serine-glutamine-glycine tripeptide →  (extracellular space)

282. Siroheme exchange
   Siroheme →  (extracellular space)

283. Selenite exchange
   Selenite →  (extracellular space)

284. Sulfite exchange
   Sulfite →  (extracellular space)

285. Sulfate exchange
   Sulfate ⇌  (extracellular space)

286. Spermidine exchange
   Spermidine →  (extracellular space)

287. EX_stfrnA_e
   Staphyloferrin A →  (extracellular space)

288. Succinate exchange
   Succinate →  (extracellular space)

289. Sulfoacetate exchange
   Sulfoacetate →  (extracellular space)

290. D Tagatose exchange
   D-Tagatose →  (extracellular space)

291. Taurine exchange
   Taurine →  (extracellular space)

292. Thiocyanate exchange
   Thiocyanate →  (extracellular space)

293. Tetrathionate exchange
   Tetrathionate →  (extracellular space)

294. EX_tgt_e
   Tagatose →  (extracellular space)

295. Thiamin exchange
   Thiamin →  (extracellular space)

296. L-Threonine exchange
   L-Threonine →  (extracellular space)

297. Thymine exchange
   Thymine →  (extracellular space)

298. Thymidine exchange
   Thymidine →  (extracellular space)

299. 2 4 6 Trinitrotoluene exchange
   2 4 6 Trinitrotoluene →  (extracellular space)

300. EX tol LPAREN e RPAREN
   Toluene →  (extracellular space)

301. Trehalose exchange
   Trehalose →  (extracellular space)

302. L-Tryptophan exchange
   L-Tryptophan →  (extracellular space)

303. Thiosulfate exchange
   Thiosulfate →  (extracellular space)

304. Tetradecanoate (n-C14:0) exchange
   Tetradecanoate (n-C14:0) →  (extracellular space)

305. Tetradecenoate (n-C14:1) exchange
   Tetradecenoate (n-C14:1) →  (extracellular space)

306. L-Tyrosine exchange
   L-Tyrosine →  (extracellular space)

307. EX_uaccg_e
   UDP-N-acetyl-3-O-(1-carboxyvinyl)-D-glucosamine →  (extracellular space)

308. Undecaprenyl phosphate exchange
   Undecaprenyl phosphate →  (extracellular space)

309. Uracil exchange
   Uracil →  (extracellular space)

310. Urea exchange
   Urea →  (extracellular space)

311. Uridine exchange
   Uridine →  (extracellular space)

312. Vaccenic acid exchange
   Vaccenic acid →  (extracellular space)

313. L-Valine exchange
   L-Valine →  (extracellular space)

314. Xylotriose exchange
   Xylotriose →  (extracellular space)

315. D-Xylose exchange
   D-Xylose →  (extracellular space)

316. Xylan (4 backbone units, 1 glcur side chain) exchange
   Xylan (4 backbone units, 1 glcur side chain) →  (extracellular space)

317. Xylan (8 backbone units, 2 glcur side chain) exchange
   Xylan (8 backbone units, 2 glcur side chain) →  (extracellular space)

318. Xylobiose exchange
   Xylobiose →  (extracellular space)

319. Zinc exchange
   Zinc ⇌  (extracellular space)

320. Ornithine cyclodeaminase
   L Ornithine → H+ + Ammonia + L-Proline  (cytosol)